Organism: Bos taurus
Category: Metabolite Pathway / Metabolic
Propagated by homology from SMP0019701

Summary:
A triglyceride (TG, triacylglycerol, TAG, or triacylglyceride) is an ester derived from glycerol and three fatty acids. Triglycerides are the main constituents of body fat in humans and other animals, as well as vegetable fat. They are also present in the blood to enable the bidirectional transference of adipose fat and blood glucose from the liver, and are a major component of human skin oils. (Wikipedia) De novo biosynthesis of triglycerides is also known as the phosphatidic acid pathway, and it is mainly associated with the liver and adipose tissue. All membrane-localized enzymes are coloured dark green in the image. First, dihydroxyacetone phosphate (or glycerone phosphate) from glycolysis is used by the cytosolic enzyme glycerol-3-phosphate dehydrogenase [NAD(+)] to synthesize sn-glycerol 3-phosphate. Second, the mitochondrial outer membrane enzyme glycerol-3-phosphate acyltransferase esterifies an acyl-group to the sn-1 position of sn-glycerol 3-phosphate to form 1-acyl-sn-glycerol 3-phosphate (lysophosphatidic acid or LPA). The next three steps are localized to the endoplasmic reticulum membrane. The enzyme 1-acyl-sn-glycerol-3-phosphate acyltransferase converts LPA into phosphatidic acid (1,2-diacyl-sn-glycerol 3-phosphate) by esterifying an acyl-group to the sn-2 position of the glycerol backbone. Next, magnesium-dependent phosphatidate phosphatase catalyzes the conversion of phosphatidic acid into diacylglycerol. Last, the enzyme diacylglycerol O-acyltransferase synthesizes triacylglycerol from diacylglycerol and a fatty acyl-CoA.

Reactions among these elements:
1. Dihydroxyacetone phosphate + NADH => Glycerol 3-phosphate + NAD; catalysed by Glycerol-3-phosphate dehydrogenase [NAD(+)], cytoplasmic (GPD1)
2. Docosanoyl-CoA + Glycerol 3-phosphate => Coenzyme A + LysoPA(22:0/0:0); catalysed by Glycerol-3-phosphate acyltransferase (GNPAT)
3. LysoPA(22:0/0:0) + Oleoyl-CoA => Coenzyme A + PA(22:0/18:1(9Z)); catalysed by 1-Acyl-sn-glycerol-3-phosphate acyltransferase
4. PA(22:0/18:1(9Z)) + Water => DG(22:0/18:1(9Z)/0:0) + Phosphate; catalysed by Phosphatidate phosphatase
5. DG(22:0/18:1(9Z)/0:0) + Palmitoleyl-CoA => TG(22:0/18:1(9Z)/16:1(9Z)) + Coenzyme A; catalysed by Diacylglycerol O-acyltransferase

Proteins:
Glycerol-3-phosphate dehydrogenase [NAD(+)], cytoplasmic (GPD1, Q5EA88)

Metabolites:
Coenzyme A; DG(22:0/18:1(9Z)/0:0); Dihydroxyacetone phosphate; Docosanoyl-CoA; Glycerol 3-phosphate; Hydrogen Ion; LysoPA(22:0/0:0); NAD; NADH; Oleoyl-CoA; PA(22:0/18:1(9Z)); Palmitoleyl-CoA; Phosphate; TG(22:0/18:1(9Z)/16:1(9Z)); Water

References:
PMID 16305752, PMID 16276094, PMID 11860120, PMID 19393038, PMID 11827942, PMID 12077321

Pathway: De Novo Triacylglycerol Biosynthesis TG(22:0/18:1(9Z)/16:1(9Z)) (SMP0153263, PW154932)